inosine-5'-phosphate biosynthesis I in an organism or community that the file does not name
Subsystem of output_orthofinder_from_IAI1 (PaulineGHG/aucomana), a genome-scale metabolic model of an organism or community that the file does not name. It holds 6 reactions and 5 genes.

1. fused IMP cyclohydrolase; phosphoribosylaminoimidazolecarboxamide formyltransferase
   IMP + H2O <-> 5-formamido-1-(5-phospho-D-ribosyl)-imidazole-4-carboxamide  (cytosol)
   Genes: LF82_1779

2. fused IMP cyclohydrolase; phosphoribosylaminoimidazolecarboxamide formyltransferase
   an N10-formyltetrahydrofolate + 5-amino-1-(5-phospho-D-ribosyl)imidazole-4-carboxamide <-> a tetrahydrofolate + 5-formamido-1-(5-phospho-D-ribosyl)-imidazole-4-carboxamide  (cytosol)
   Genes: LF82_1779

3. N5-carboxyaminoimidazole ribonucleotide synthase
   5-amino-1-(5-phospho-β-D-ribosyl)imidazole + ATP + hydrogencarbonate -> 2 H+ + N5-carboxyaminoimidazole ribonucleotide + ADP + phosphate  (cytosol)
   Genes: LF82_1780

4. N5-carboxyaminoimidazole ribonucleotide mutase
   N5-carboxyaminoimidazole ribonucleotide -> 5-amino-1-(5-phospho-D-ribosyl)imidazole-4-carboxylate  (cytosol)
   Genes: LF82_1777

5. phosphoribosylaminoimidazole-succinocarboxamide synthetase
   ATP + L-aspartate + 5-amino-1-(5-phospho-D-ribosyl)imidazole-4-carboxylate -> H+ + ADP + phosphate + 5'-phosphoribosyl-4-(N-succinocarboxamide)-5-aminoimidazole  (cytosol)
   Genes: LF82_1775

6. adenylosuccinate lyase
   5'-phosphoribosyl-4-(N-succinocarboxamide)-5-aminoimidazole <-> 5-amino-1-(5-phospho-D-ribosyl)imidazole-4-carboxamide + fumarate  (cytosol)
   Genes: LF82_1774

Genes: LF82_1774, LF82_1779, LF82_1780, LF82_1777, LF82_1775